One subsystem of AGORA2 Salmonella enterica subsp enterica serovar Schwarzengrund str CVM19633, a genome-scale metabolic model of Salmonella enterica subsp enterica serovar Schwarzengrund str CVM19633, version 2.01: 3 reactions and 8 genes.

1. Superoxide Dismutase, EC 1.15.1.1
   2 proton + 2 superoxide → Hydrogen peroxide + O2  (cytosol)
   Genes: SESB_RS13565 or (WP_000007294.1 or SESB_RS04125) or SESB_RS04170
   KEGG R00275; MetaNetX MNXR104498

2. hydrogen peroxide reductase (thioredoxin), EC 1.11.1.7
   Hydrogen peroxide + Reduced thioredoxin → 2 Water + Oxidized thioredoxin  (cytosol)
   Genes: SESB_RS16640
   MetaNetX MNXR84323

3. Hydrogen-Peroxide:Hydrogen-Peroxide Oxidoreductase Ec:1.11.1.6
   2 Hydrogen peroxide → 2 Water + O2  (cytosol)
   Genes: (SESB_RS19345 or SESB_RS13815 or WP_000019101.1) or (SESB_RS13815 or SESB_RS19345 or WP_000019101.1)
   MetaNetX MNXR1045

Subsystem: ROS detoxification